AGORA2 Streptococcus mutans NMT4863: Nucleotide salvage pathway
Organism: Streptococcus mutans NMT4863
4 reactions and 7 genes.

1. Adenine Phosphoribosyltransferase, EC 2.4.2.7, 2.4.2.8
   Adenine + 5-Phospho-alpha-D-ribose 1-diphosphate -> AMP + Diphosphate  (cytosol)
   Genes: SMU57_RS08015 or WP_002266213.1

2. Guanine Phosphoribosyltransferase, EC 2.4.2.22, 2.4.2.7, 2.4.2.8
   Guanine + 5-Phospho-alpha-D-ribose 1-diphosphate -> GMP + Diphosphate  (cytosol)
   Genes: SMU57_RS01115 or hpt [WP_002262637.1]

3. Hypoxanthine Phosphoribosyltransferase (Hypoxanthine), EC 2.4.2.8
   Hypoxanthine + 5-Phospho-alpha-D-ribose 1-diphosphate -> IMP + Diphosphate  (cytosol)
   Genes: hpt [WP_002262637.1] or SMU57_RS01115

4. uracil phosphoribosyltransferase, EC 2.4.2.9
   5-Phospho-alpha-D-ribose 1-diphosphate + uracil -> Diphosphate + UMP  (cytosol)
   Genes: (SMU57_RS05655 or SMU57_RS02270 or WP_002266834.1) and SMU57_RS05655